Cysteine and methionine metabolism in Pyrococcus yayanosii (strain CH1 / JCM 16557)
Subsystem of Path2Models BMID000000140707, a genome-scale metabolic model of Pyrococcus yayanosii (strain CH1 / JCM 16557). It holds 20 reactions and 25 genes.
The model assigns no subsystems; reactions are grouped by the KEGG pathway of their KEGG reaction, so a group may be only a fragment of its pathway. Arrows are two-way because the pipeline did not curate directions.

1. L-serine hydro-lyase (adding homocysteine; L-cystathionine-forming), EC 4.2.1.22
   H2O + L-cystathionine dizwitterion ⇌ homocysteine zwitterion + L-serine  (intracellular)
   Genes: PYCH_RS04455 [PYCH_09090] or MetaCyc_GHZ0_99_MONOMER

2. S-Adenosyl-L-homocysteine hydrolase, EC 3.3.1.1
   S-adenosyl-L-homocysteine + H2O ⇌ homocysteine zwitterion + adenosine  (intracellular)
   Genes: PYCH_RS09055 [PYCH_18470] or MetaCyc_GHZ0_1875_MONOMER

3. acetyl-CoA:L-serine O-acetyltransferase, EC 2.3.1.30
   CoA + O-acetyl-L-serine zwitterion ⇌ acetyl-CoA(4-) + L-serine  (intracellular)
   Genes: MetaCyc_GHZ0_1788_MONOMER

4. L-cystathionine cysteine-lyase (deaminating; 2-oxobutanoate-forming), EC 4.4.1.1
   H2O + L-cystathionine dizwitterion ⇌ NH4(+) + 2-oxobutanoate + L-cysteine zwitterion  (intracellular)
   Genes: PYCH_RS04450 [PYCH_09080] or MetaCyc_GHZ0_888_MONOMER or MetaCyc_GHZ0_928_MONOMER

5. O3-acetyl-L-serine:hydrogen-sulfide 2-amino-2-carboxyethyltransferase, EC 2.5.1.47, 2.5.1.49, 2.5.1.65, 4.2.99.8
   acetate + L-cysteine zwitterion ⇌ O-acetyl-L-serine zwitterion + hydrogen sulfide  (intracellular)
   Genes: PYCH_RS00470 [PYCH_00980] or MetaCyc_GHZ0_99_MONOMER

6. O3-Acetyl-L-serine acetate-lyase (adding hydrogen sulfide), EC 2.5.1.47, 2.5.1.48
   H(+) + S-sulfo-L-cysteine + acetate ⇌ trioxidosulfanidosulfate(1-) + O-acetyl-L-serine zwitterion  (intracellular)
   Genes: MetaCyc_GHZ0_99_MONOMER

7. L-Cysteine hydrogen-sulfide-lyase (deaminating; pyruvate-forming), EC 4.1.99.1, 4.4.1.1, 4.4.1.8
   H2O + L-cysteine zwitterion ⇌ H(+) + NH4(+) + pyruvate + hydrogen sulfide  (intracellular)
   Genes: PYCH_RS04450 [PYCH_09080] or MetaCyc_GHZ0_888_MONOMER or MetaCyc_GHZ0_928_MONOMER

8. L-Cystine L-Cysteine-lyase (deaminating), EC 4.4.1.1, 4.4.1.8
   H2O + L-cystine zwitterion ⇌ NH4(+) + pyruvate + 3-disulfanyl-L-alanine zwitterion  (intracellular)
   Genes: PYCH_RS04450 [PYCH_09080]

9. L-cysteine:2-oxoglutarate aminotransferase, EC 2.6.1.1
   2-oxoglutarate + L-cysteine zwitterion ⇌ 3-mercaptopyruvate + glutamate(1-)  (intracellular)
   Genes: PYCH_RS01370 [PYCH_02880]

10. L-Cysteine:2-oxoglutarate aminotransferase, EC 2.6.1.1, 2.6.1.3
   2-oxoglutarate + L-cysteine zwitterion ⇌ 3-mercaptopyruvate + L-glutamate  (intracellular)
   Genes: PYCH_RS01370 [PYCH_02880]

11. L-cysteate:2-oxoglutarate aminotransferase, EC 2.6.1.1
   2-oxoglutarate + L-cysteate(1-) ⇌ 3-sulfonatopyruvate(2-) + L-glutamate  (intracellular)
   Genes: PYCH_RS01370 [PYCH_02880] or MetaCyc_GHZ0_291_MONOMER or MetaCyc_GHZ0_1014_MONOMER

12. 3-sulfino-L-alanine:2-oxoglutarate aminotransferase, EC 2.6.1.-, 2.6.1.1
   2-oxoglutarate + 3-sulfino-L-alanine ⇌ 3-sulfinyl-pyruvate + L-glutamate  (intracellular)
   Genes: PYCH_RS01370 [PYCH_02880]

13. L-Homoserine:NAD+ oxidoreductase, EC 1.1.1.3
   H(+) + NADH(2-) + L-aspartate 4-semialdehyde ⇌ L-homoserine zwitterion + NAD(+)  (intracellular)
   Genes: PYCH_RS01265 [PYCH_02670]

14. L-homoserine:NADP+ oxidoreductase, EC 1.1.1.3
   H(+) + L-aspartate 4-semialdehyde + NADPH ⇌ L-homoserine zwitterion + NADP(+)  (intracellular)
   Genes: PYCH_RS01265 [PYCH_02670] or MetaCyc_GHZ0_269_MONOMER

15. 5-Methylthio-5-deoxy-D-ribose-1-phosphate ketol-isomerase, EC 5.3.1.23
   S-methyl-5-thio-alpha-D-ribose 1-phosphate(2-) ⇌ S-methyl-5-thio-D-ribulose 1-phosphate(2-)  (intracellular)
   Genes: mtnA [PYCH_04220]

16. S-methyl-5'-thioadenosine:phosphate S-methyl-5-thio-alpha-D-ribosyl-transferase, EC 2.4.2.28
   adenine + S-methyl-5-thio-alpha-D-ribose 1-phosphate(2-) ⇌ 5'-S-methyl-5'-thioadenosine + phosphate  (intracellular)
   Genes: mtnP [PYCH_04740] or PYCH_RS07910 [PYCH_16160] or MetaCyc_GHZ0_487_MONOMER or MetaCyc_GHZ0_1645_MONOMER

17. S-adenosylmethioninamine:putrescine 3-aminopropyltransferase, EC 2.5.1.16
   H(+) + spermidine(3+) + 5'-S-methyl-5'-thioadenosine ⇌ putrescine + S-adenosylmethioninaminium  (intracellular)
   Genes: speE [PYCH_16680] or MetaCyc_GHZ0_1697_MONOMER

18. S-adenosyl-L-methionine carboxy-lyase [(5-deoxy-5-adenosyl)(3-aminopropyl)methylsulfonium-forming], EC 4.1.1.50
   H(+) + S-adenosyl-L-methionine ⇌ CO(2) + S-adenosylmethioninaminium  (intracellular)
   Genes: speD [PYCH_17160] or MetaCyc_GHZ0_1742_MONOMER

19. S-adenosylmethioninamine:spermidine 3-aminopropyltransferase, EC 2.5.1.16, 2.5.1.22
   H(+) + 5'-S-methyl-5'-thioadenosine + spermine(4+) ⇌ spermidine(3+) + S-adenosylmethioninaminium  (intracellular)
   Genes: speE [PYCH_16680]

20. ATP:L-methionine S-adenosyltransferase, EC 2.5.1.6
   H2O + ATP + L-methionine zwitterion ⇌ diphosphate(3-) + S-adenosyl-L-methionine + phosphate  (intracellular)
   Genes: PYCH_RS00440 [PYCH_00930] or MetaCyc_GHZ0_94_MONOMER

Genes: PYCH_RS04455, MetaCyc_GHZ0_99_MONOMER, PYCH_RS04450, MetaCyc_GHZ0_888_MONOMER, MetaCyc_GHZ0_928_MONOMER, PYCH_RS01265, MetaCyc_GHZ0_269_MONOMER, mtnA, mtnP, PYCH_RS07910, MetaCyc_GHZ0_487_MONOMER, MetaCyc_GHZ0_1645_MONOMER, speE, MetaCyc_GHZ0_1697_MONOMER, speD, MetaCyc_GHZ0_1742_MONOMER, PYCH_RS00440, MetaCyc_GHZ0_94_MONOMER, PYCH_RS09055, MetaCyc_GHZ0_1875_MONOMER, PYCH_RS00470, PYCH_RS01370, MetaCyc_GHZ0_291_MONOMER, MetaCyc_GHZ0_1014_MONOMER, MetaCyc_GHZ0_1788_MONOMER